Cardiolipin Biosynthesis CL(20:0/20:0/20:1(11Z)/22:0) (SMP0082170, PW083186)

Organism: Arabidopsis thaliana
Category: Metabolic

Reactions:
1. NADH + Dihydroxyacetone phosphate + Hydrogen Ion => NAD + Glycerol 3-phosphate; catalyst: Glycerol-3-phosphate dehydrogenase [NAD(+)], chloroplastic (DHAPRD)
2. Eicosanoyl-CoA + Glycerol 3-phosphate => Coenzyme A + LPA(20:0/0:0); catalyst: glycerol-3-phosphate acyltransferase 1 (GPAT1)
3. Eicosanoyl-CoA + LPA(20:0/0:0) => Coenzyme A + PA(20:0/20:0); catalyst: 1-acyl-sn-glycerol-3-phosphate acyltransferase 3 (LPAT3)
4. Transport: PA(20:0/20:0) [Mitochondrial Outer Membrane] => PA(20:0/20:0) [Mitochondrial Inner Membrane]
5. Cytidine triphosphate + PA(20:0/20:0) => CDP-DG(20:0/20:0) + Pyrophosphate; catalyst: Phosphatidate cytidylyltransferase 1 (CDS1); EC 2.7.7.41
6. CDP-DG(20:0/20:0) + Glycerol 3-phosphate => Cytidine monophosphate + PGP(20:0/20:0); catalyst: CDP-diacylglycerol--glycerol-3-phosphate 3-phosphatidyltransferase 1, chloroplastic (PGP1); EC 2.7.8.5
7. Water + PGP(20:0/20:0) => PG(20:0/20:0) + Phosphate; catalyst: Putative dual specificity protein phosphatase DSP8 (AT2G35680)
8. PG(20:0/20:0) + CDP-DG(20:1(11Z)/22:0) => Cytidine monophosphate + CL(20:0/20:0/20:1(11Z)/22:0); catalyst: Cardiolipin synthase (CMP-forming), mitochondrial (CLS)

Linked pathways:
Glycolysis via Dihydroxyacetone phosphate

Proteins:
Cardiolipin synthase (CMP-forming), mitochondrial (CLS, Q93YW7); Phosphatidate cytidylyltransferase 1 (CDS1, O04928); 1-acyl-sn-glycerol-3-phosphate acyltransferase 3 (LPAT3, Q9SYC8); Putative dual specificity protein phosphatase DSP8 (AT2G35680, Q9ZQP1); glycerol-3-phosphate acyltransferase 1 (GPAT1, Q9SHJ5); CDP-diacylglycerol--glycerol-3-phosphate 3-phosphatidyltransferase 1, chloroplastic (PGP1, O80952); Glycerol-3-phosphate dehydrogenase [NAD(+)] 1, chloroplastic (DHAPRD, Q9SCX9)

Metabolites:
CDP-DG(20:0/20:0); CDP-DG(20:1(11Z)/22:0); CL(20:0/20:0/20:1(11Z)/22:0); Coenzyme A; Cytidine monophosphate; Cytidine triphosphate; Dihydroxyacetone phosphate; Eicosanoyl-CoA; Glycerol 3-phosphate; Hydrogen Ion; LPA(20:0/0:0); NAD; NADH; PA(20:0/20:0); PG(20:0/20:0); PGP(20:0/20:0); Phosphate; Pyrophosphate; Water

Summary:
Cardiolipin (CL) is an important component of the inner mitochondrial membrane, and it is essential for the optimal function of numerous enzymes that are involved in mitochondrial energy metabolism (Wikipedia). Cardiolipin biosynthesis occurs mainly in the mitochondria. All membrane-localized enzymes are coloured dark green in the image. First, dihydroxyacetone phosphate (or glycerone phosphate) from glycolysis is used by the chloroplastic enzyme glycerol-3-phosphate dehydrogenase [NAD(+)] to synthesize sn-glycerol 3-phosphate. Second, the mitochondrial enzyme glycerol-3-phosphate acyltransferase esterifies an acyl-group to the sn-1 position of sn-glycerol 3-phosphate to form 1-acyl-sn-glycerol 3-phosphate (lysophosphatidic acid or LPA). Third, the enzyme 1-acyl-sn-glycerol-3-phosphate acyltransferase converts LPA into phosphatidic acid (PA or 1,2-diacyl-sn-glycerol 3-phosphate) by esterifying an acyl-group to the sn-2 position of the glycerol backbone. PA is then transferred to the inner mitochondrial membrane to continue cardiolipin synthesis. Fourth, magnesium-dependent phosphatidate cytidylyltransferase catalyzes the conversion of PA into CDP-diacylglycerol. Fifth, CDP-diacylglycerol--glycerol-3-phosphate 3-phosphatidyltransferase synthesizes phosphatidylglycerophosphate (PGP). Sixth, phosphatidylglycerophosphatase and protein-tyrosine phosphatase dephosphorylates PGP to form phosphatidylglycerol (PG). Last, cardiolipin synthase catalyzes the synthesis of cardiolipin by transferring a phosphatidyl group from a second CDP-diacylglycerol to PG. It requires a divalent metal cation cofactor.